Path2Models BMID000000141139: Arginine and proline metabolism
Organism: Stenotrophomonas maltophilia (strain R551-3)
62 reactions and 77 genes.
The model assigns no subsystems; reactions are grouped by the KEGG pathway of their KEGG reaction, so a group may be only a fragment of its pathway. Arrows are two-way because the pipeline did not curate directions.

1. L-Glutamate:ammonia ligase (ADP-forming), EC 6.3.1.2
   H(+) + L-glutamine zwitterion + ADP + phosphate <=> NH4(+) + ATP + L-glutamate  (intracellular)
   Genes: Smal_0109 or Smal_1340 or MetaCyc_GH1H_109_MONOMER
   KEGG R00253

2. L-glutamate:NAD+ oxidoreductase (deaminating), EC 1.4.1.2, 1.4.1.3, 1.4.1.4
   H2O + NAD(+) + L-glutamate <=> H(+) + NADH(2-) + NH4(+) + 2-oxoglutarate  (intracellular)
   Genes: Smal_2605 or Smal_0063 or Smal_0064 or MetaCyc_GH1H_2666_MONOMER
   KEGG R00243

3. N2-Acetyl-L-ornithine:2-oxoglutarate aminotransferase, EC 2.6.1.11
   2-oxoglutarate + N(2)-acetyl-L-ornithine zwitterion <=> 2-acetamido-5-oxopentanoate + L-glutamate  (intracellular)
   Genes: Smal_3291 or MetaCyc_GH1H_3366_MONOMER
   KEGG R02283

4. N-acetyl-L-glutamate-5-semialdehyde:NADP+ 5-oxidoreductase (phosphrylating), EC 1.2.1.38
   H(+) + N-acetyl-L-gamma-glutamyl phosphate(3-) + NADPH <=> 2-acetamido-5-oxopentanoate + NADP(+) + phosphate  (intracellular)
   Genes: Smal_2724 or MetaCyc_GH1H_2787_MONOMER
   KEGG R03443

5. (S)-1-pyrroline-5-carboxylate:NADP+ oxidoreductase, EC 1.5.1.12
   2 H2O + (S)-1-pyrroline-5-carboxylate + NADP(+) <=> H(+) + NADPH + L-glutamate  (intracellular)
   Genes: Smal_0308 or MetaCyc_GH1H_320_MONOMER
   KEGG R00708

6. (S)-1-pyrroline-5-carboxylate:NAD+ oxidoreductase, EC 1.5.1.-, 1.5.1.12
   2 H2O + (S)-1-pyrroline-5-carboxylate + NAD(+) <=> H(+) + NADH(2-) + L-glutamate  (intracellular)
   Genes: Smal_0308
   KEGG R00707

7. L-Glutamate 5-semialdehyde:NAD+ oxidoreductase, EC 1.5.1.12
   H2O + L-glutamic 5-semialdehyde zwitterion + NAD(+) <=> 2 H(+) + NADH(2-) + L-glutamate  (intracellular)
   Genes: Smal_0308
   KEGG R00245

8. ATP:L-glutamate 5-phosphotransferase, EC 2.7.2.11
   ATP + L-glutamate <=> L-gamma-glutamyl phosphate(2-) + ADP  (intracellular)
   Genes: Smal_2721 or MetaCyc_GH1H_2784_MONOMER
   KEGG R00239

9. L-glutamate-5-semialdehyde:NADP+ 5-oxidoreductase (phosphorylating), EC 1.2.1.41
   H(+) + L-gamma-glutamyl phosphate(2-) + NADPH <=> L-glutamic 5-semialdehyde zwitterion + NADP(+) + phosphate  (intracellular)
   Genes: Smal_2720 or MetaCyc_GH1H_2783_MONOMER
   KEGG R03313

10. R03314
   H(+) + H2O + (S)-1-pyrroline-5-carboxylate <=> L-glutamic 5-semialdehyde zwitterion  (intracellular)
   KEGG R03314

11. L-Proline:NADP+ 5-oxidoreductase, EC 1.5.1.2
   2 H(+) + (S)-1-pyrroline-5-carboxylate + NADPH <=> L-proline + NADP(+)  (intracellular)
   Genes: Smal_0929 or Smal_0308 or MetaCyc_GH1H_962_MONOMER
   KEGG R01251

12. trans-4-Hydroxy-L-proline:NADP+ 5-oxidoreductase, EC 1.5.1.12, 1.5.1.2
   H(+) + H(+) + NADPH + 1-pyrroline-3-hydroxy-5-carboxylate <=> NADP(+) + trans-4-hydroxy-L-proline zwitterion  (intracellular)
   Genes: Smal_0929
   KEGG R03293

13. trans-4-Hydroxy-L-proline:NAD+ 5-oxidoreductase, EC 1.5.1.12, 1.5.1.2
   H(+) + H(+) + NADH(2-) + 1-pyrroline-3-hydroxy-5-carboxylate <=> NAD(+) + trans-4-hydroxy-L-proline zwitterion  (intracellular)
   Genes: Smal_0929
   KEGG R03291

14. trans-4-Hydroxy-L-proline:(acceptor) oxidoreductase, EC 1.5.-.-, 1.5.1.12, 1.5.99.8
   H(+) + FADH2 + 1-pyrroline-3-hydroxy-5-carboxylate <=> trans-4-hydroxy-L-proline zwitterion + FAD  (intracellular)
   Genes: Smal_0929
   KEGG R03295

15. L-Proline:NAD+ 5-oxidoreductase, EC 1.5.1.2, 1.5.99.8
   H(+) + H(+) + NADH(2-) + (S)-1-pyrroline-5-carboxylate <=> L-proline + NAD(+)  (intracellular)
   Genes: Smal_0929 or Smal_0308
   KEGG R01248

16. L-1-Pyrroline-3-hydroxy-5-carboxylate:NAD+ oxidoreductase, EC 1.5.1.-, 1.5.1.12
   2 H2O + NAD(+) + 1-pyrroline-3-hydroxy-5-carboxylate <=> H(+) + NADH(2-) + 4-hydroxy-L-glutamate(1-)  (intracellular)
   Genes: Smal_0308 or MetaCyc_GH1H_320_MONOMER
   KEGG R04444

17. L-1-Pyrroline-3-hydroxy-5-carboxylate:NADP+ oxidoreductase, EC 1.5.1.12
   2 H2O + NADP(+) + 1-pyrroline-3-hydroxy-5-carboxylate <=> H(+) + 4-hydroxy-L-glutamate(1-) + NADPH  (intracellular)
   Genes: Smal_0308
   KEGG R04445

18. L-erythro-4-Hydroxyglutamate:NAD+ oxidoreductase, EC 1.5.1.12, 1.5.99.8
   H2O + L-4-hydroxyglutamate semialdehyde + NAD(+) <=> 2 H(+) + NADH(2-) + 4-hydroxy-L-glutamate(1-)  (intracellular)
   Genes: Smal_0308
   KEGG R05051

19. R07417, EC 1.2.1.-
   H(+) + H(+) + NADH(2-) + 4-(L-gamma-glutamylamino)butanoate <=> gamma-glutamyl-gamma-aminobutyraldehyde + H2O + NAD(+)  (intracellular)
   Genes: Smal_1330
   KEGG R07417

20. R07415, EC 1.4.3.-
   gamma-L-glutamylputrescinium(1+) + H2O + dioxygen <=> gamma-glutamyl-gamma-aminobutyraldehyde + NH4(+) + hydrogen peroxide  (intracellular)
   Genes: Smal_1338 or MetaCyc_GH1H_1375_MONOMER
   KEGG R07415

21. R07418, EC 1.2.1.-
   2 H(+) + 4-(L-gamma-glutamylamino)butanoate + NADPH <=> gamma-glutamyl-gamma-aminobutyraldehyde + H2O + NADP(+)  (intracellular)
   Genes: Smal_1330 or MetaCyc_GH1H_1367_MONOMER
   KEGG R07418

22. 4-Aminobutyraldehyde:NAD+ oxidoreductase, EC 1.2.1.3
   H2O + 4-ammoniobutanal + NADP(+) <=> 2 H(+) + 4-aminobutanoate + NADPH  (intracellular)
   Genes: Smal_1728
   KEGG R01986

23. 4-aminobutanal:NAD+ 1-oxidoreductase, EC 1.2.1.-, 1.2.1.19, 1.2.1.3
   H2O + 4-ammoniobutanal + NAD(+) <=> 2 H(+) + NADH(2-) + 4-aminobutanoate  (intracellular)
   Genes: Smal_1728
   KEGG R02549

24. 4-(Glutamylamino)butanoate amidohydrolase, EC 3.5.1.94
   4-(L-gamma-glutamylamino)butanoate + H2O <=> 4-aminobutanoate + L-glutamate  (intracellular)
   Genes: MetaCyc_GH1H_1376_MONOMER
   KEGG R07419

25. L-Glutamine amidohydrolase, EC 1.4.1.13, 1.4.7.1, 3.5.1.2, 3.5.1.38, 4.3.3.6, 6.3.5.4, 6.3.5.5
   H2O + L-glutamine zwitterion <=> NH4(+) + L-glutamate  (intracellular)
   Genes: Smal_0109 or Smal_1340 or MetaCyc_GH1H_63_MONOMER or MetaCyc_GH1H_196_MONOMER or MetaCyc_GH1H_1864_MONOMER or MetaCyc_GH1H_1865_MONOMER or MetaCyc_GH1H_2105_MONOMER or MetaCyc_GH1H_64_MONOMER or MetaCyc_GH1H_486_MONOMER or MetaCyc_GH1H_1314_MONOMER or MetaCyc_GH1H_1478_MONOMER or MetaCyc_GH1H_2700_MONOMER
   KEGG R00256

26. N2-Acetyl-L-ornithine:L-glutamate N-acetyltransferase, EC 2.3.1.35
   L-ornithinium(1+) + N-acetyl-L-glutamate(2-) <=> N(2)-acetyl-L-ornithine zwitterion + L-glutamate  (intracellular)
   Genes: Smal_2727
   KEGG R02282

27. N2-Acetyl-L-ornithine amidohydrolase, EC 3.5.1.14, 3.5.1.16
   H2O + N(2)-acetyl-L-ornithine zwitterion <=> L-ornithinium(1+) + acetate  (intracellular)
   Genes: Smal_2727 or MetaCyc_GH1H_2790_MONOMER
   KEGG R00669

28. L-Arginine amidinohydrolase, EC 3.5.3.1
   H2O + L-argininium(1+) <=> L-ornithinium(1+) + urea  (intracellular)
   Genes: Smal_0238 or MetaCyc_GH1H_239_MONOMER
   KEGG R00551

29. Carbamoyl-phosphate:L-ornithine carbamoyltransferase, EC 2.1.3.3
   H(+) + L-citrulline zwitterion + phosphate <=> L-ornithinium(1+) + carbamoyl phosphate(2-)  (intracellular)
   Genes: MetaCyc_GH1H_1382_MONOMER
   KEGG R01398

30. L-ornithine ammonia-lyase (cyclizing; L-proline-forming), EC 4.3.1.12
   L-ornithinium(1+) <=> L-proline + NH4(+)  (intracellular)
   KEGG R00671

31. 4-Guanidinobutanamide amidohydrolase, EC 3.5.1.4
   H2O + 4-guanidiniumylbutanamide(1+) <=> 4-guanidinobutanoic acid zwitterion + NH4(+)  (intracellular)
   Genes: Smal_0786 or MetaCyc_GH1H_804_MONOMER
   KEGG R03180

32. Agmatine iminohydrolase, EC 3.5.3.12
   H2O + agmatinium(2+) <=> N-carbamoylputrescinium(1+) + NH4(+)  (intracellular)
   Genes: Smal_2561 or MetaCyc_GH1H_1694_MONOMER or MetaCyc_GH1H_2622_MONOMER
   KEGG R01416

33. N-Carbamoylputrescine amidohydrolase, EC 3.5.1.53
   2 H(+) + N-carbamoylputrescinium(1+) + H2O <=> putrescine + CO(2) + NH4(+)  (intracellular)
   Genes: Smal_1641 or MetaCyc_GH1H_1693_MONOMER
   KEGG R01152

34. S-adenosyl-L-methionine carboxy-lyase [(5-deoxy-5-adenosyl)(3-aminopropyl)methylsulfonium-forming], EC 4.1.1.50
   H(+) + S-adenosyl-L-methionine <=> CO(2) + S-adenosylmethioninaminium  (intracellular)
   Genes: Smal_3714 or MetaCyc_GH1H_3792_MONOMER
   KEGG R00178

35. S-adenosylmethioninamine:putrescine 3-aminopropyltransferase, EC 2.5.1.16
   H(+) + spermidine(3+) + 5'-S-methyl-5'-thioadenosine <=> putrescine + S-adenosylmethioninaminium  (intracellular)
   Genes: Smal_3769 or MetaCyc_GH1H_3847_MONOMER
   KEGG R01920

36. S-adenosylmethioninamine:spermidine 3-aminopropyltransferase, EC 2.5.1.16, 2.5.1.22
   H(+) + 5'-S-methyl-5'-thioadenosine + spermine(4+) <=> spermidine(3+) + S-adenosylmethioninaminium  (intracellular)
   Genes: Smal_3769 or MetaCyc_GH1H_3847_MONOMER
   KEGG R02869

37. acetyl-CoA:putrescine N-acetyltransferase, EC 2.3.1.57
   H(+) + N-acetylputrescinium + CoA <=> putrescine + acetyl-CoA(4-)  (intracellular)
   Genes: Smal_0936
   KEGG R01154

38. acetyl-CoA:L-glutamate N-acetyltransferase, EC 2.1.4.1, 2.3.1.1
   H(+) + CoA + N-acetyl-L-glutamate(2-) <=> acetyl-CoA(4-) + L-glutamate  (intracellular)
   Genes: MetaCyc_GH1H_2788_MONOMER
   KEGG R00259

39. L-Glutamate:NADP+ oxidoreductase (deaminating), EC 1.4.1.13, 1.4.1.2, 1.4.1.3, 1.4.1.4
   H2O + NADP(+) + L-glutamate <=> H(+) + NH4(+) + 2-oxoglutarate + NADPH  (intracellular)
   Genes: Smal_0063 or Smal_0064 or Smal_2605 or MetaCyc_GH1H_63_MONOMER or MetaCyc_GH1H_1478_MONOMER
   KEGG R00248

40. N2-succinyl-L-ornithine:2-oxoglutarate 5-aminotransferase, EC 2.6.1.81
   N(2)-succinyl-L-ornithinate(1-) + 2-oxoglutarate <=> N-succinyl-L-glutamic 5-semialdehyde(2-) + L-glutamate  (intracellular)
   Genes: MetaCyc_GH1H_3366_MONOMER
   KEGG R04217

41. glutamate putrescine ligase, EC 6.3.1.11
   H(+) + gamma-L-glutamylputrescinium(1+) + ADP + phosphate <=> putrescine + ATP + L-glutamate  (intracellular)
   Genes: MetaCyc_GH1H_1377_MONOMER
   KEGG R07414

42. N-succinyl-L-glutamate amidohydrolase, EC 3.5.1.96
   succinate(2-) + L-glutamate <=> N-(3-carboxylatopropanoyl)-L-glutamate(3-) + H2O  (intracellular)
   KEGG R00411

43. N-succinyl-L-glutamate 5-semialdehyde:NAD+ oxidoreductase, EC 1.2.1.71
   2 H(+) + NADH(2-) + N-(3-carboxylatopropanoyl)-L-glutamate(3-) <=> N-succinyl-L-glutamic 5-semialdehyde(2-) + H2O + NAD(+)  (intracellular)
   Genes: MetaCyc_GH1H_1367_MONOMER or MetaCyc_GH1H_1383_MONOMER or MetaCyc_GH1H_1780_MONOMER or MetaCyc_GH1H_1879_MONOMER or MetaCyc_GH1H_3565_MONOMER or MetaCyc_GH1H_4051_MONOMER
   KEGG R05049

44. N4-Acetylaminobutanal:NAD+ oxidoreductase, EC 1.2.1.3
   2 H(+) + NADH(2-) + 4-acetamidobutanoate <=> 4-acetamidobutanal + H2O + NAD(+)  (intracellular)
   Genes: Smal_1728 or MetaCyc_GH1H_1367_MONOMER or MetaCyc_GH1H_1383_MONOMER or MetaCyc_GH1H_1780_MONOMER or MetaCyc_GH1H_1879_MONOMER or MetaCyc_GH1H_3565_MONOMER or MetaCyc_GH1H_4051_MONOMER
   KEGG R05050

45. N-Acetylputrescine acetylhydrolase, EC 3.5.1.62
   putrescine + acetate <=> N-acetylputrescinium + H2O  (intracellular)
   Genes: Smal_0936
   KEGG R01156

46. Creatinine iminohydrolase, EC 3.5.4.1, 3.5.4.21
   H(+) + creatinine + H2O <=> NH4(+) + N-methylhydantoin  (intracellular)
   Genes: Smal_3461
   KEGG R02922

47. Carbon-dioxide:ammonia ligase (ADP-forming,carbamate-phosphorylating), EC 6.3.4.16
   3 H(+) + carbamoyl phosphate(2-) + 2 ADP + phosphate <=> CO(2) + NH4(+) + H2O + 2 ATP  (intracellular)
   Genes: MetaCyc_GH1H_1864_MONOMER or MetaCyc_GH1H_1865_MONOMER
   KEGG R00149

48. L-arginine carboxy-lyase (agmatine-forming), EC 4.1.1.19
   H(+) + L-argininium(1+) <=> CO(2) + agmatinium(2+)  (intracellular)
   Genes: Smal_2393 or Smal_3768 or MetaCyc_GH1H_3846_MONOMER
   KEGG R00566

49. L-Arginine:oxygen 2-oxidoreductase (decarboxylating), EC 1.13.12.1
   dioxygen + L-argininium(1+) <=> CO(2) + H2O + 4-guanidiniumylbutanamide(1+)  (intracellular)
   Genes: MetaCyc_GH1H_3846_MONOMER
   KEGG R00559

50. N2-succinyl-L-arginine iminohydrolase (decarboxylating), EC 2.6.1.69, 3.5.3.23
   2 H(+) + N(2)-(3-carboxylatopropionyl)-L-arginine(1-) + 2 H2O <=> N(2)-succinyl-L-ornithinate(1-) + CO(2) + 2 NH4(+)  (intracellular)
   KEGG R04189

51. ATP:carbamate phosphotransferase, EC 2.7.2.2
   2 H(+) + carbamoyl phosphate(2-) + ADP <=> CO(2) + NH4(+) + ATP  (intracellular)
   KEGG R00150

52. L-proline:(acceptor) oxidoreductase, EC 1.5.99.8
   H(+) + AH2 + (S)-1-pyrroline-5-carboxylate <=> L-proline + an oxidized electron acceptor  (intracellular)
   Genes: Smal_0308 or Smal_0929 or MetaCyc_GH1H_320_MONOMER
   KEGG R01253

53. R00135, EC 3.4.11.5
   H2O + a peptide <=> L-proline + a peptide  (intracellular)
   Genes: Smal_0691
   KEGG R00135

54. carbamoyl-phosphate:N2-acetyl-L-ornithine carbamoyltransferase, EC 2.1.3.9
   H(+) + N-acetyl-L-citrullinate + phosphate <=> carbamoyl phosphate(2-) + N(2)-acetyl-L-ornithine zwitterion  (intracellular)
   Genes: Smal_2729 or MetaCyc_GH1H_2792_MONOMER
   KEGG R07245

55. N-acetyl-L-citrulline amidohydrolase, EC 3.5.1.16, 3.5.1.-
   H2O + N-acetyl-L-citrullinate <=> L-citrulline zwitterion + acetate  (intracellular)
   Genes: Smal_2727 or MetaCyc_GH1H_2790_MONOMER
   KEGG R09107

56. L-Citrulline:L-aspartate ligase (AMP-forming), EC 6.3.4.5
   H(+) + diphosphate(3-) + AMP + (N(omega)-L-arginino)succinate(1-) <=> L-citrulline zwitterion + ATP + L-aspartate(1-)  (intracellular)
   Genes: Smal_2728 or MetaCyc_GH1H_2791_MONOMER
   KEGG R01954

57. N-(omega)-Hydroxyarginine,NADPH:oxygen oxidoreductase (nitric-oxide-forming), EC 1.14.13.165, 1.14.13.39
   H(+) + 2 H2O + 2 L-citrulline zwitterion + 2 nitric oxide + NADP(+) <=> 2 H(+) + 2 N(omega)-hydroxyarginine + 2 dioxygen + NADPH  (intracellular)
   Genes: MetaCyc_GH1H_1016_MONOMER or MetaCyc_GH1H_2279_MONOMER or MetaCyc_GH1H_3708_MONOMER
   KEGG R00111

58. L-Arginine,NADPH:oxygen oxidoreductase (N-(omega)-hydroxyarginine-forming), EC 1.14.13.165, 1.14.13.39
   H(+) + dioxygen + NADPH + L-argininium(1+) <=> H(+) + N(omega)-hydroxyarginine + H2O + NADP(+)  (intracellular)
   Genes: MetaCyc_GH1H_1016_MONOMER or MetaCyc_GH1H_2279_MONOMER or MetaCyc_GH1H_3708_MONOMER
   KEGG R00558

59. L-Arginine,NADPH:oxygen oxidoreductase (nitric-oxide-forming), EC 1.14.13.165, 1.14.13.39
   4 H2O + 2 L-citrulline zwitterion + 2 nitric oxide + 3 NADP(+) <=> H(+) + 4 dioxygen + 3 NADPH + 2 L-argininium(1+)  (intracellular)
   Genes: MetaCyc_GH1H_1016_MONOMER or MetaCyc_GH1H_2279_MONOMER or MetaCyc_GH1H_3708_MONOMER
   KEGG R00557

60. 2-(Nomega-L-arginino)succinate arginine-lyase (fumarate-forming), EC 4.3.2.1
   L-argininium(1+) + fumarate(2-) <=> (N(omega)-L-arginino)succinate(1-)  (intracellular)
   Genes: Smal_2723 or MetaCyc_GH1H_2786_MONOMER
   KEGG R01086

61. ATP:N-acetyl-L-glutamate 5-phosphotransferase, EC 2.7.2.8
   ATP + N-acetyl-L-glutamate(2-) <=> N-acetyl-L-gamma-glutamyl phosphate(3-) + ADP  (intracellular)
   Genes: Smal_2726 or MetaCyc_GH1H_2789_MONOMER
   KEGG R02649

62. D-4-Hydroxy-2-oxoglutarate glyoxylate-lyase, EC 4.1.1.3, 4.1.2.14, 4.1.3.16
   pyruvate + glyoxylate <=> D-4-hydroxy-2-oxoglutarate  (intracellular)
   Genes: Smal_0029 or Smal_1527
   KEGG R00471

Genes: Smal_2728, MetaCyc_GH1H_2791_MONOMER, Smal_2723, MetaCyc_GH1H_2786_MONOMER, Smal_2605, Smal_0063, Smal_0064, MetaCyc_GH1H_2666_MONOMER, Smal_0109, Smal_1340, MetaCyc_GH1H_109_MONOMER, Smal_0308, MetaCyc_GH1H_320_MONOMER, Smal_3769, MetaCyc_GH1H_3847_MONOMER, Smal_3714, MetaCyc_GH1H_3792_MONOMER, Smal_0238, MetaCyc_GH1H_239_MONOMER, Smal_2726, MetaCyc_GH1H_2789_MONOMER, Smal_2724, MetaCyc_GH1H_2787_MONOMER, Smal_3291, MetaCyc_GH1H_3366_MONOMER, Smal_2727, MetaCyc_GH1H_2790_MONOMER, Smal_0929, MetaCyc_GH1H_962_MONOMER, Smal_0691, Smal_0029, Smal_1527, Smal_0786, MetaCyc_GH1H_804_MONOMER, Smal_2393, Smal_3768, MetaCyc_GH1H_3846_MONOMER, Smal_2561, MetaCyc_GH1H_1694_MONOMER, MetaCyc_GH1H_2622_MONOMER, Smal_1641, MetaCyc_GH1H_1693_MONOMER, Smal_2721, MetaCyc_GH1H_2784_MONOMER, Smal_2720, MetaCyc_GH1H_2783_MONOMER, Smal_1338, MetaCyc_GH1H_1375_MONOMER, Smal_1330, MetaCyc_GH1H_1367_MONOMER, Smal_1728, Smal_0936, MetaCyc_GH1H_1383_MONOMER, MetaCyc_GH1H_1780_MONOMER, MetaCyc_GH1H_1879_MONOMER, MetaCyc_GH1H_3565_MONOMER, MetaCyc_GH1H_4051_MONOMER, Smal_3461, Smal_2729, MetaCyc_GH1H_2792_MONOMER, MetaCyc_GH1H_63_MONOMER, MetaCyc_GH1H_196_MONOMER, MetaCyc_GH1H_1864_MONOMER, MetaCyc_GH1H_1865_MONOMER, MetaCyc_GH1H_2105_MONOMER, MetaCyc_GH1H_64_MONOMER, MetaCyc_GH1H_486_MONOMER, MetaCyc_GH1H_1314_MONOMER, MetaCyc_GH1H_1478_MONOMER, MetaCyc_GH1H_2700_MONOMER, MetaCyc_GH1H_1382_MONOMER, MetaCyc_GH1H_1377_MONOMER, MetaCyc_GH1H_2788_MONOMER, MetaCyc_GH1H_1016_MONOMER, MetaCyc_GH1H_2279_MONOMER, MetaCyc_GH1H_3708_MONOMER, MetaCyc_GH1H_1376_MONOMER